Pyrimidine metabolism - Dyella sp. M7H15-1
KEGG pathway dye00240
Organism: Dyella sp. M7H15-1 (Prokaryotes > Bacteria > other Gammaproteobacteria > Dyella)
Projected from a reference pathway through KEGG orthologs, so not all of it need apply to this organism.
Class: Metabolism > Nucleotide metabolism

Pyrimidine deoxyribonucleotide biosynthesis, UDP => dTTP (module M00938, complete in this genome)
1) UDP => dUDP. dUDP + Thioredoxin disulfide + H2O <=> Thioredoxin + UDP (R02018, EC 1.17.4.1). Catalysed by ribonucleoside-diphosphate reductase alpha chain: EO087_13120, EO087_14490; ribonucleoside-diphosphate reductase beta chain: EO087_13110.
2) dUDP <=> dUTP. ATP + dUDP <=> ADP + dUTP (R02331, EC 2.7.4.6). Catalysed by nucleoside-diphosphate kinase: EO087_00915.
3) dUTP => dUMP. dUTP + H2O <=> dUMP + Diphosphate (R02100, EC 3.6.1.23). Catalysed by dUTP diphosphatase: EO087_12310.
4) dUMP => dTMP. dUMP + 5,10-Methylenetetrahydrofolate <=> Dihydrofolate + dTMP (R02101, EC 2.1.1.45). Catalysed by thymidylate synthase: EO087_04655.
5) dTMP => dTDP. ATP + dTMP <=> ADP + dTDP (R02094, EC 2.7.4.9). Catalysed by dTMP kinase: EO087_07670.
6) dTDP <=> dTTP. ATP + dTDP <=> ADP + dTTP (R02093, EC 2.7.4.6). Catalysed by nucleoside-diphosphate kinase: EO087_00915.

Pyrimidine ribonucleotide biosynthesis, UMP => UDP/UTP,CDP/CTP (module M00052, complete in this genome)
1) UMP <=> UDP. ATP + UMP <=> ADP + UDP (R00158, EC 2.7.4.22). Catalysed by uridylate kinase: EO087_05505.
2) UDP <=> UTP. ATP + UDP <=> ADP + UTP (R00156, EC 2.7.4.6). Catalysed by nucleoside-diphosphate kinase: EO087_00915.
3) UTP => CTP. ATP + UTP + Ammonia <=> ADP + Orthophosphate + CTP (R00571, EC 6.3.4.2). Catalysed by CTP synthase: EO087_03530. Alternatively: ATP + UTP + L-Glutamine + H2O <=> ADP + Orthophosphate + CTP + L-Glutamate (R00573, EC 6.3.4.2). Catalysed by CTP synthase: EO087_03530.
4) CTP <=> CDP. ATP + CDP <=> ADP + CTP (R00570, EC 2.7.4.6). Catalysed by nucleoside-diphosphate kinase: EO087_00915.

Deoxyribonucleotide biosynthesis, ADP/GDP/CDP/UDP => dATP/dGTP/dCTP/dUTP (module M00053, complete in this genome)
1) ADP => dADP. dADP + Thioredoxin disulfide + H2O <=> Thioredoxin + ADP (R02017, EC 1.17.4.1). Catalysed by ribonucleoside-diphosphate reductase alpha chain: EO087_13120, EO087_14490; ribonucleoside-diphosphate reductase beta chain: EO087_13110.
2) dADP => dATP. ATP + dADP <=> ADP + dATP (R01137, EC 2.7.4.6). Catalysed by nucleoside-diphosphate kinase: EO087_00915.
3) New starting compound: GDP => dGDP. dGDP + Thioredoxin disulfide + H2O <=> GDP + Thioredoxin (R02019, EC 1.17.4.1). Catalysed by ribonucleoside-diphosphate reductase alpha chain: EO087_13120, EO087_14490; ribonucleoside-diphosphate reductase beta chain: EO087_13110.
4) dGDP => dGTP. ATP + dGDP <=> ADP + dGTP (R01857, EC 2.7.4.6). Catalysed by nucleoside-diphosphate kinase: EO087_00915.
5) New starting compound: CDP => dCDP. dCDP + Thioredoxin disulfide + H2O <=> Thioredoxin + CDP (R02024, EC 1.17.4.1). Catalysed by ribonucleoside-diphosphate reductase alpha chain: EO087_13120, EO087_14490; ribonucleoside-diphosphate reductase beta chain: EO087_13110.
6) dCDP <=> dCTP. ATP + dCDP <=> ADP + dCTP (R02326, EC 2.7.4.6). Catalysed by nucleoside-diphosphate kinase: EO087_00915.
7) New starting compound: UDP => dUDP. Reaction R02018 (EO087_13120, EO087_14490, EO087_13110), as in step 1 of module M00938.
8) dUDP <=> dUTP. Reaction R02331 (EO087_00915), as in step 2 of module M00938.

De novo pyrimidine biosynthesis, glutamine (+ PRPP) => UMP (module M00051, partly present)
1) L-Glutamine => Carbamoyl phosphate. 2 ATP + L-Glutamine + HCO3- + H2O <=> 2 ADP + Orthophosphate + L-Glutamate + Carbamoyl phosphate (R00575, EC 6.3.5.5). Catalysed by carbamoyl-phosphate synthase large subunit: carB (EO087_04445); carbamoyl-phosphate synthase small subunit: carA (EO087_04450).
2) Carbamoyl phosphate => N-Carbamoyl-L-aspartate. Carbamoyl phosphate + L-Aspartate <=> Orthophosphate + N-Carbamoyl-L-aspartate (R01397, EC 2.1.3.2). Catalysed by aspartate carbamoyltransferase catalytic subunit: EO087_15775.
3) N-Carbamoyl-L-aspartate <=> (S)-Dihydroorotate. (S)-Dihydroorotate + H2O <=> N-Carbamoyl-L-aspartate (R01993, EC 3.5.2.3). Catalysed by dihydroorotase: EO087_06295.
4) (S)-Dihydroorotate <=> Orotate. (S)-Dihydroorotate + Quinone <=> Orotate + Hydroquinone (R01868, EC 1.3.5.2). Catalysed by dihydroorotate dehydrogenase: EO087_03560.
5) Orotate + 5-Phospho-alpha-D-ribose 1-diphosphate <=> Orotidine 5'-phosphate. Orotidine 5'-phosphate + Diphosphate <=> Orotate + 5-Phospho-alpha-D-ribose 1-diphosphate (R01870, EC 2.4.2.10). Catalysed by orotate phosphoribosyltransferase: EO087_12330.
6) Orotidine 5'-phosphate => UMP. Orotidine 5'-phosphate <=> UMP + CO2 (R00965, EC 4.1.1.23). Catalysed by orotidine-5'-phosphate decarboxylase: pyrF (EO087_07450).

Further reactions
- 3-Oxopropanoate => 3-Hydroxypropanoate. 3-Hydroxypropanoate + NADP+ <=> 3-Oxopropanoate + NADPH + H+ (R09289, EC 1.1.1.-). Catalysed by 3-hydroxypropanoate dehydrogenase: EO087_09205.
- Uracil => UMP. UMP + Diphosphate <=> Uracil + 5-Phospho-alpha-D-ribose 1-diphosphate (R00966, EC 2.4.2.9). Catalysed by uracil phosphoribosyltransferase: EO087_01025.
- UMP => Uridine. UMP + H2O <=> Uridine + Orthophosphate (R00963, EC 3.1.3.5). Catalysed by 5'-nucleotidase: EO087_07120; 5'/3'-nucleotidase: surE (EO087_04125).
- UMP => Uracil. UMP + H2O <=> Uracil + D-Ribose 5-phosphate (R12955, EC 3.2.2.10). Catalysed by pyrimidine/purine-5'-nucleotide nucleosidase: EO087_04685.
- dUMP => dUDP. ATP + dUMP <=> ADP + dUDP (R02098, EC 2.7.4.9). Catalysed by dTMP kinase: EO087_07670.
- dUMP => Deoxyuridine. dUMP + H2O <=> Deoxyuridine + Orthophosphate (R02102, EC 3.1.3.5). Catalysed by 5'-nucleotidase: EO087_07120; 5'/3'-nucleotidase: surE.
- dTMP => Thymidine. dTMP + H2O <=> Thymidine + Orthophosphate (R01569, EC 3.1.3.5). Catalysed by 5'-nucleotidase: EO087_07120; 5'/3'-nucleotidase: surE.
- dTMP => Thymine. dTMP + H2O <=> Thymine + 2-Deoxy-D-ribose 1-phosphate (R12956, EC 3.2.2.10). Catalysed by pyrimidine/purine-5'-nucleotide nucleosidase: EO087_04685.
- dTTP => dTMP. dTTP + H2O <=> dTMP + Diphosphate (R11323, EC 3.6.1.9, 3.6.1.-). Catalysed by nucleoside triphosphate diphosphatase: EO087_14845; nucleoside triphosphate pyrophosphatase: EO087_09775.
- UTP => UMP. UTP + H2O <=> UMP + Diphosphate (R00662, EC 3.6.1.9, 3.6.1.-). Catalysed by nucleoside triphosphate diphosphatase: EO087_14845; nucleoside triphosphate pyrophosphatase: EO087_09775.
- CTP => CMP. CTP + H2O <=> CMP + Diphosphate (R00515, EC 3.6.1.9, 3.6.1.-). Catalysed by nucleoside triphosphate diphosphatase: EO087_14845; nucleoside triphosphate pyrophosphatase: EO087_09775.
- CMP => Cytosine. CMP + H2O <=> Cytosine + D-Ribose 5-phosphate (R00510, EC 3.2.2.10). Catalysed by pyrimidine/purine-5'-nucleotide nucleosidase: EO087_04685.
- CMP => Cytidine. CMP + H2O <=> Cytidine + Orthophosphate (R00511, EC 3.1.3.5). Catalysed by 5'-nucleotidase: EO087_07120; 5'/3'-nucleotidase: surE.
- CMP <=> CDP. ATP + CMP <=> ADP + CDP (R00512, EC 2.7.4.25). Catalysed by CMP/dCMP kinase: EO087_03120.
- dCMP => Deoxycytidine. dCMP + H2O <=> Deoxycytidine + Orthophosphate (R01664, EC 3.1.3.5). Catalysed by 5'-nucleotidase: EO087_07120; 5'/3'-nucleotidase: surE.
- dCMP <=> dCDP. ATP + dCMP <=> ADP + dCDP (R01665, EC 2.7.4.25). Catalysed by CMP/dCMP kinase: EO087_03120.
- 2'-Deoxy-5-hydroxymethylcytidine-5'-diphosphate => 2'-Deoxy-5-hydroxymethylcytidine-5'-triphosphate. 2'-Deoxy-5-hydroxymethylcytidine-5'-diphosphate + ATP <=> 2'-Deoxy-5-hydroxymethylcytidine-5'-triphosphate + ADP (R00139, EC 2.7.4.6). Catalysed by nucleoside-diphosphate kinase: EO087_00915.
- dCTP => dUTP. dCTP + H2O <=> dUTP + Ammonia (R02325, EC 3.5.4.13). Catalysed by dCTP deaminase: EO087_02185.
- 2',3'-Cyclic UMP => 3'-UMP. 2',3'-Cyclic UMP + H2O <=> 3'-UMP (R03538, EC 3.1.4.16). Catalysed by 2',3'-cyclic-nucleotide 2'-phosphodiesterase / 3'-nucleotidase: EO087_10770.
- 3'-UMP => Uridine. 3'-UMP + H2O <=> Uridine + Orthophosphate (R01877, EC 3.1.3.6). Catalysed by 2',3'-cyclic-nucleotide 2'-phosphodiesterase / 3'-nucleotidase: EO087_10770; 5'/3'-nucleotidase: surE.
- 2',3'-Cyclic CMP => 3'-CMP. 2',3'-Cyclic CMP + H2O <=> 3'-CMP (R03929, EC 3.1.4.16). Catalysed by 2',3'-cyclic-nucleotide 2'-phosphodiesterase / 3'-nucleotidase: EO087_10770.
- 3'-CMP => Cytidine. 3'-CMP + H2O <=> Cytidine + Orthophosphate (R02370, EC 3.1.3.6). Catalysed by 2',3'-cyclic-nucleotide 2'-phosphodiesterase / 3'-nucleotidase: EO087_10770; 5'/3'-nucleotidase: surE.

Compounds on the reference map, across all species
UDP; DNA; RNA; CMP; CTP; L-Glutamine; UTP; Urea; beta-Alanine; UMP; Uracil; CDP; 5-Phospho-alpha-D-ribose 1-diphosphate; Carbamoyl phosphate; Thymine; Thymidine; 3-Oxopropanoate; dCMP; Orotate; Uridine; (S)-Dihydroorotate; dTDP; dTMP; dUMP; Cytosine; Malonate; 5,6-Dihydrouracil; N-Carbamoyl-L-aspartate; dCTP; dTTP; dUTP; Cytidine; Deoxyuridine; 2-Deoxy-D-ribose 1-phosphate; dCDP; Barbiturate; Deoxycytidine; 3',5'-Cyclic CMP; 3-Hydroxypropanoate; Orotidine 5'-phosphate; Pseudouridine 5'-phosphate; (R)-3-Amino-2-methylpropanoate; dUDP; 3'-UMP; Carbamate; Pseudouridine; Methylmalonate; 2',3'-Cyclic CMP; 2',3'-Cyclic UMP; 5-Methylcytosine; 3-Ureidopropionate; 5-Hydroxymethyldeoxycytidylate; 5-Methylbarbiturate; 3'-CMP; P1,P4-Bis(5'-uridyl) tetraphosphate; 2'-Deoxy-5-hydroxymethylcytidine-5'-diphosphate; 2'-Deoxy-5-hydroxymethylcytidine-5'-triphosphate; 3-Oxo-3-ureidopropanoate; (Z)-3-Ureidoacrylate peracid; (Z)-3-Peroxyaminoacrylate; Aminoacrylate; Ureidoacrylate; 3-Oxo-3-ureidoisobutyrate; (R)-5,6-Dihydrothymine; (R)-3-Ureidoisobutyrate; 3',5'-Cyclic UMP

Modules complete in this genome
- Pyrimidine ribonucleotide biosynthesis, UMP => UDP/UTP,CDP/CTP (M00052)
- Deoxyribonucleotide biosynthesis, ADP/GDP/CDP/UDP => dATP/dGTP/dCTP/dUTP (M00053)
- Pyrimidine deoxyribonucleotide biosynthesis, UDP => dTTP (M00938)

Related pathways
- Pentose phosphate pathway; Arginine biosynthesis; Alanine, aspartate and glutamate metabolism; Valine, leucine and isoleucine degradation; beta-Alanine metabolism
